Cardiolipin Biosynthesis CL(i-16:0/17:0/i-24:0/a-25:0) (SMP0238010)

Organism: Homo sapiens
Category: Metabolite Pathway / Metabolic

Description
Cardiolipin (CL) is an important component of the inner mitochondrial membrane where it constitutes about 20% of the total lipid composition. It is essential for the optimal function of numerous enzymes that are involved in mitochondrial energy metabolism (Wikipedia). Cardiolipin biosynthesis occurs mainly in the mitochondria, but there also exists an alternative synthesis route for CDP-diacylglycerol that takes place in the endoplasmic reticulum. This second route may supplement this pathway. All membrane-localized enzymes are coloured dark green in the image. First, dihydroxyacetone phosphate (or glycerone phosphate) from glycolysis is used by the cytosolic enzyme glycerol-3-phosphate dehydrogenase [NAD(+)] to synthesize sn-glycerol 3-phosphate. Second, the mitochondrial outer membrane enzyme glycerol-3-phosphate acyltransferase esterifies an acyl-group to the sn-1 position of sn-glycerol 3-phosphate to form 1-acyl-sn-glycerol 3-phosphate (lysophosphatidic acid or LPA). Third, the enzyme 1-acyl-sn-glycerol-3-phosphate acyltransferase converts LPA into phosphatidic acid (PA or 1,2-diacyl-sn-glycerol 3-phosphate) by esterifying an acyl-group to the sn-2 position of the glycerol backbone. PA is then transferred to the inner mitochondrial membrane to continue cardiolipin synthesis. Fourth, magnesium-dependent phosphatidate cytidylyltransferase catalyzes the conversion of PA into CDP-diacylglycerol. Fifth, CDP-diacylglycerol--glycerol-3-phosphate 3-phosphatidyltransferase synthesizes phosphatidylglycerophosphate (PGP). Sixth, phosphatidylglycerophosphatase and protein-tyrosine phosphatase dephosphorylates PGP to form phosphatidylglycerol (PG). Last, cardiolipin synthase catalyzes the synthesis of cardiolipin by transferring a phosphatidyl group from a second CDP-diacylglycerol to PG. It requires a divalent metal cation cofactor.

Reactions among these elements
1. Dihydroxyacetone phosphate + NADH => Glycerol 3-phosphate + NAD; enzyme: Glycerol-3-phosphate dehydrogenase [NAD(+)], cytoplasmic (GPD1)

Proteins
Glycerol-3-phosphate dehydrogenase [NAD(+)], cytoplasmic (GPD1, P21695); 1-Acyl-sn-glycerol-3-phosphate acyltransferase epsilon (AGPAT5, Q9NUQ2); Phosphatidate cytidylyltransferase 2 (CDS2, O95674); CDP-diacylglycerol--glycerol-3-phosphate 3-phosphatidyltransferase, mitochondrial (PGS1, Q32NB8); Phosphatidylglycerophosphatase and protein-tyrosine phosphatase 1 (PTPMT1, Q8WUK0); Cardiolipin synthase (CRLS1, Q9UJA2); Glycerol-3-phosphate acyltransferase

Genes in the diagram
GPAM

Metabolites
CDP-DG(i-24:0/a-25:0); Coenzyme A; Cytidine monophosphate; Cytidine triphosphate; Dihydroxyacetone phosphate; Glycerol 3-phosphate; Heptadecanoyl-CoA; Hydrogen Ion; Isohexadecanoyl-CoA; NAD; NADH; PG(16:0/16:0); Phosphate; Pyrophosphate; Water

References
PMID 16678169, PMID 21173190, PMID 22409430, PMID 16460752, PMID 24549054, PMID 7772607, PMID 14702039, PMID 17974005